# De Novo Triacylglycerol Biosynthesis TG(21:0/8:0/i-17:0) (SMP0105893, PW106934)

Organism: Rattus norvegicus
Category: Metabolic

## Description
A triglyceride (TG, triacylglycerol, TAG, or triacylglyceride) is an ester derived from glycerol and three fatty acids. Triglycerides are the main constituents of body fat in humans and other animals, as well as vegetable fat. They are also present in the blood to enable the bidirectional transference of adipose fat and blood glucose from the liver, and are a major component of human skin oils (Wikipedia). De novo biosynthesis of triglycerides is also known as the phosphatidic acid pathway, and it is mainly associated with the liver and adipose tissue. All membrane-localized enzymes are coloured dark green in the image. First, dihydroxyacetone phosphate (or glycerone phosphate) from glycolysis is used by the cytosolic enzyme glycerol-3-phosphate dehydrogenase [NAD(+)] to synthesize sn-glycerol 3-phosphate. Second, the mitochondrial outer membrane enzyme glycerol-3-phosphate acyltransferase esterifies an acyl-group to the sn-1 position of sn-glycerol 3-phosphate to form 1-acyl-sn-glycerol 3-phosphate (lysophosphatidic acid or LPA). The next three steps are localized to the endoplasmic reticulum membrane. The enzyme 1-acyl-sn-glycerol-3-phosphate acyltransferase converts LPA into phosphatidic acid (1,2-diacyl-sn-glycerol 3-phosphate) by esterifying an acyl-group to the sn-2 position of the glycerol backbone. Next, magnesium-dependent phosphatidate phosphatase catalyzes the conversion of phosphatidic acid into diacylglycerol. Last, the enzyme diacylglycerol O-acyltransferase synthesizes triacylglycerol from diacylglycerol and a fatty acyl-CoA.

## Proteins
Glycerol-3-phosphate dehydrogenase [NAD(+)] (Gpd1l, D3ZAP9); Glycerol-3-phosphate acyltransferase 2, mitochondrial (Gpat2, D3ZI76); 1-acylglycerol-3-phosphate O-acyltransferase 1; Lipin 2; Diacylglycerol O-acyltransferase 1 (Dgat1, Q9ERM3)

## Metabolites
Coenzyme A; DG(21:0/8:0/0:0); Dihydroxyacetone phosphate; Glycerol 3-phosphate; Heneicosanoyl-CoA; Hydrogen Ion; Isoheptadecanoyl-CoA; LPA(21:0/0:0); NAD; NADH; Octanoyl-CoA; PA(21:0/8:0); Phosphate; TG(21:0/8:0/i-17:0); Water

## Reactions
1. NADH + Dihydroxyacetone phosphate + Hydrogen Ion => NAD + Glycerol 3-phosphate; catalyst: Glycerol-3-phosphate dehydrogenase [NAD(+)], cytoplasmic (Gpd1l)
2. Heneicosanoyl-CoA + Glycerol 3-phosphate => Coenzyme A + LPA(21:0/0:0); catalyst: Glycerol-3-phosphate acyltransferase 2, mitochondrial (Gpat2)
3. Transport: LPA(21:0/0:0) [Mitochondrial Outer Membrane] => LPA(21:0/0:0) [Endoplasmic Reticulum Membrane]
4. LPA(21:0/0:0) + Octanoyl-CoA => Coenzyme A + PA(21:0/8:0); catalyst: 1-acylglycerol-3-phosphate O-acyltransferase 1
5. Water + PA(21:0/8:0) => DG(21:0/8:0/0:0) + Phosphate; catalyst: Lipin 2
6. DG(21:0/8:0/0:0) + Isoheptadecanoyl-CoA => Coenzyme A + TG(21:0/8:0/i-17:0); catalyst: Diacylglycerol O-acyltransferase (Dgat1)

## Linked pathways
Glycolysis via Dihydroxyacetone phosphate